BmicrotiRI (maureencarey/paradigm): Glutamate metabolism
Organism: an organism or community that the file does not name
7 reactions and 7 genes.
The model file names no subsystems; reactions are grouped by the subsystem or pathway that their identifiers have in BiGG, VMH, KEGG or MetaCyc, so a group may be only a fragment of its pathway.

1. UDP N acetylglucosamine diphosphorylase, EC 2.7.7.23
   N-Acetyl-D-glucosamine 1-phosphate + H+ + UTP => Diphosphate + UDP-N-acetyl-D-galactosamine  (cytosol)
   Genes: BMR1_02g04150-t32_1-p1

2. Glutamine synthetase, EC 6.3.1.2
   ATP + L-Glutamate + Ammonium => ADP + L-Glutamine + H+ + Phosphate  (cytosol)
   Genes: BMR1_03g00626-t32_1-p1

3. Glutamate synthase (NADPH), EC 1.4.1.13
   2-Oxoglutarate + L-Glutamine + H+ + NADPH => 2 L-Glutamate + NADP+  (cytosol)
   Genes: BMR1_03g00286-t32_1-p1

4. Glutamate dehydrogenase  NAD, EC 1.4.1.4, 1.4.1.3, 1.4.1.2
   L-Glutamate + H2O + NAD+ => 2-Oxoglutarate + H+ + NADH + Ammonium  (cytosol)
   Genes: BMR1_01G01990-t32_1-p1

5. Glutamate synthase  NADH2, EC 1.4.1.14
   2-Oxoglutarate + L-Glutamine + H+ + NADH => 2 L-Glutamate + NAD+  (cytosol)
   Genes: BMR1_03g00286-t32_1-p1

6. Glutamate dehydrogenase (NADP), EC 1.4.1.4, 1.4.1.3, 1.4.1.13
   L-Glutamate + H2O + NADP+ => 2-Oxoglutarate + H+ + NADPH + Ammonium  (cytosol)
   Genes: BMR1_03g03380-t32_1-p1

7. Glutamyl-tRNA(Gln) amidotransferase, EC 6.3.5.7
   ATP + L-Glutamine + L-Glutamyl-tRNA(Gln) + H2O => ADP + L-Glutaminyl-tRNA(Gln) + L-Glutamate + H+ + Phosphate  (cytosol)
   Genes: (BMR1_01G01585-t32_1-p1 and BmR1_04g09180-t32_1-p1) or BMR1_01G01585-t32_1-p1